FSW8-bin-1_model_KBase_model (celawson87/reverseEcology): Alanine, aspartate and glutamate metabolism
Organism: an organism or community that the file does not name
13 reactions and 15 genes.
The model file names no subsystems; reactions are grouped by the subsystem or pathway that their identifiers have in BiGG, VMH, KEGG or MetaCyc, so a group may be only a fragment of its pathway.

reaction | equation | compartment | EC | gene rule | PMID
rxn00113_c0: Carbon dioxide ammonia ligase ADP forming carbamate phosphorylating | H2O + 2 ATP + CO2 + NH3 ⇌ 2 ADP + Phosphate + 3 H+ + Carbamoylphosphate | cytosol_0 | 6.3.4.16, 6.3.4.16- | FSW8-bin-1.genome.CDS.1566 | -
rxn00278_c0: L-Alanine:NAD+ oxidoreductase (deaminating) | H2O + NAD + L-Alanine ⇌ NADH + NH3 + Pyruvate + H+ | cytosol_0 | 1.4.1.1 | FSW8-bin-1.genome.CDS.2570 | -
rxn01434_c0: L-Citrulline:L-aspartate ligase (AMP-forming) | ATP + L-Aspartate + Citrulline ⇌ PPi + AMP + 2 H+ + L-Argininosuccinate | cytosol_0 | 6.3.4.5 | FSW8-bin-1.genome.CDS.2872 | -
rxn00802_c0: 2 Nomega L argininosuccinate arginine lyase fumarate forming | L-Argininosuccinate ⇌ L-Arginine + Fumarate | cytosol_0 | 4.3.2.1 | FSW8-bin-1.genome.CDS.2873 | -
rxn00555_c0: L glutamine D fructose 6 phosphate isomerase deaminating | L-Glutamine + D-fructose-6-phosphate ⇌ L-Glutamate + D-Glucosamine phosphate | cytosol_0 | 2.6.1.16 | FSW8-bin-1.genome.CDS.2386 | -
rxn00182_c0: L-Glutamate:NAD+ oxidoreductase (deaminating) | H2O + NAD + L-Glutamate ⇌ NADH + NH3 + 2-Oxoglutarate + H+ | cytosol_0 | 1.4.1.2, 1.4.1.3, 1.4.1.4 | FSW8-bin-1.genome.CDS.2549 | -
rxn01204_c0: 4-Aminobutanoate:2-oxoglutarate aminotransferase | 2-Oxoglutarate + GABA ⇌ L-Glutamate + 4-Oxobutanoate | cytosol_0 | 2.6.1.19 | FSW8-bin-1.genome.CDS.2310 | -
rxn00187_c0: L-Glutamate:ammonia ligase (ADP-forming) | ATP + NH3 + L-Glutamate → ADP + Phosphate + L-Glutamine + H+ | cytosol_0 | 6.3.1.2 | ((FSW8-bin-1.genome.CDS.2145)) or ((FSW8-bin-1.genome.CDS.2144)) | -
rxn00189_c0: L-Glutamine amidohydrolase | H2O + L-Glutamine → NH3 + L-Glutamate | cytosol_0 | 3.5.1.2, 3.5.1.38, 6.3.5.4 | FSW8-bin-1.genome.CDS.2143 | -
rxn00184_c0: L-Glutamate:NADP+ oxidoreductase (deaminating) | H2O + NADP + L-Glutamate ⇌ NADPH + NH3 + 2-Oxoglutarate + H+ | cytosol_0 | 1.4.1.3, 1.4.1.4 | FSW8-bin-1.genome.CDS.2549 | -
rxn00260_c0: L-Aspartate:2-oxoglutarate aminotransferase | 2-Oxoglutarate + L-Aspartate ⇌ L-Glutamate + Oxaloacetate | cytosol_0 | 2.6.1.1 | FSW8-bin-1.genome.CDS.2613 or FSW8-bin-1.genome.CDS.1742 | -
rxn00085_c0: L-Glutamate:NADP+ oxidoreductase (transaminating) | NADP + 2 L-Glutamate ⇌ NADPH + 2-Oxoglutarate + L-Glutamine + H+ | cytosol_0 | 1.4.1.13 | (FSW8-bin-1.genome.CDS.1535) and (FSW8-bin-1.genome.CDS.1536) | -
rxn00508_c0: Succinate-semialdehyde:NAD+ oxidoreductase | H2O + NAD + 4-Oxobutanoate → NADH + Succinate + 2 H+ | cytosol_0 | 1.2.1.16, 1.2.1.24 | FSW8-bin-1.genome.CDS.2580 | -